Organism: Bos taurus
Category: Metabolic

Description:
A triglyceride (TG, triacylglycerol, TAG, or triacylglyceride) is an ester derived from glycerol and three fatty acids. Triglycerides are the main constituents of body fat in humans and other animals, as well as vegetable fat. They are also present in the blood to enable the bidirectional transference of adipose fat and blood glucose from the liver, and are a major component of human skin oils (Wikipedia). De novo biosynthesis of triglycerides is also known as the phosphatidic acid pathway, and it is mainly associated with the liver and adipose tissue. All membrane-localized enzymes are coloured dark green in the image. First, dihydroxyacetone phosphate (or glycerone phosphate) from glycolysis is used by the cytosolic enzyme glycerol-3-phosphate dehydrogenase [NAD(+)] to synthesize sn-glycerol 3-phosphate. Second, the mitochondrial outer membrane enzyme glycerol-3-phosphate acyltransferase esterifies an acyl-group to the sn-1 position of sn-glycerol 3-phosphate to form 1-acyl-sn-glycerol 3-phosphate (lysophosphatidic acid or LPA). The next three steps are localized to the endoplasmic reticulum membrane. The enzyme 1-acyl-sn-glycerol-3-phosphate acyltransferase converts LPA into phosphatidic acid (1,2-diacyl-sn-glycerol 3-phosphate) by esterifying an acyl-group to the sn-2 position of the glycerol backbone. Next, magnesium-dependent phosphatidate phosphatase catalyzes the conversion of phosphatidic acid into diacylglycerol. Last, the enzyme diacylglycerol O-acyltransferase synthesizes triacylglycerol from diacylglycerol and a fatty acyl-CoA.

Reactions:
1. NADH + Dihydroxyacetone phosphate + Hydrogen Ion => NAD + Glycerol 3-phosphate; catalyst: Glycerol-3-phosphate dehydrogenase [NAD(+)], cytoplasmic (GPD1)
2. Glycerol 3-phosphate + cis-Vaccenoyl-CoA => Coenzyme A + LPA(18:1(11Z)/0:0); catalyst: Dihydroxyacetone phosphate acyltransferase (GNPAT)
3. Transport: LPA(18:1(11Z)/0:0) [Mitochondrial Outer Membrane] => LPA(18:1(11Z)/0:0) [Endoplasmic Reticulum Membrane]
4. Linoleoyl-CoA + LPA(18:1(11Z)/0:0) => Coenzyme A + PA(18:1(11Z)/18:2(9Z,12Z)); catalyst: 1-acyl-sn-glycerol-3-phosphate acyltransferase alpha (AGPAT1)
5. Water + PA(18:1(11Z)/18:2(9Z,12Z)) => DG(18:1(11Z)/18:2(9Z,12Z)/0:0) + Phosphate; catalyst: Lipin 1 (LPIN1)
6. Linoleoyl-CoA + DG(18:1(11Z)/18:2(9Z,12Z)/0:0) => Coenzyme A + TG(18:1(11Z)/18:2(9Z,12Z)/18:2(9Z,12Z)); catalyst: Diacylglycerol O-acyltransferase 1 (DGAT1)

Linked pathways:
Glycolysis via Dihydroxyacetone phosphate

Proteins:
Glycerol-3-phosphate dehydrogenase [NAD(+)], cytoplasmic (GPD1, Q5EA88); Dihydroxyacetone phosphate acyltransferase (GNPAT, A4IF87); Lipin 1 (LPIN1, E1BPE8); Diacylglycerol O-acyltransferase 1 (DGAT1, Q8MK44); 1-acyl-sn-glycerol-3-phosphate acyltransferase alpha (AGPAT1, Q95JH2)

Metabolites:
Coenzyme A; DG(18:1(11Z)/18:2(9Z,12Z)/0:0); Dihydroxyacetone phosphate; Glycerol 3-phosphate; Hydrogen Ion; LPA(18:1(11Z)/0:0); Linoleoyl-CoA; NAD; NADH; PA(18:1(11Z)/18:2(9Z,12Z)); Phosphate; TG(18:1(11Z)/18:2(9Z,12Z)/18:2(9Z,12Z)); Water; cis-Vaccenoyl-CoA

Pathway: De Novo Triacylglycerol Biosynthesis TG(18:1(11Z)/18:2(9Z,12Z)/18:2(9Z,12Z)) (SMP0074894, PW075910)